Penicillin and cephalosporin biosynthesis in Jannaschia sp. (strain CCS1)
Subsystem of Path2Models BMID000000141848, a genome-scale metabolic model of Jannaschia sp. (strain CCS1). It holds 1 reaction and 2 genes.
The model assigns no subsystems; reactions are grouped by the KEGG pathway of their KEGG reaction, so a group may be only a fragment of its pathway. Arrows are two-way because the pipeline did not curate directions.

reaction | equation | compartment | EC | gene rule | PMID
MNXR56509_i: Penicillin amidohydrolase | H2O + penicillin ⇌ 6-aminopenicillanic acid zwitterion + fatty acid anion | intracellular | 3.5.1.11 | Jann_2327 or MetaCyc_GI1R_2347_MONOMER | -